Generated by homology with MetaCyc database (JunGeng/Microbiota-D3): L-lysine biosynthesis V
Organism: an organism or community that the file does not name
3 reactions and 3 genes.

- ATP + C-terminal-L-glutamyl-gamma-L-alpha-aminoadipate(3-) → ADP + C-terminal-L-glutamyl-gamma-L-alpha-aminoadipate 6-phosphate(4-) in the system. [LysW]-L-L-2-aminoadipate 6-kinase;[LysW]-L-2aminoadipate 6-kinase;[LysW]-L-2-aminoadipate 6-kinase, encoded by WP_003533745.1. Rhea 28586; KEGG R09776.
- C-terminal-L-glutamyl-gamma-L-alpha-aminoadipate 6-phosphate(4-) + NADPH + H+ → C-terminal-L-glutamyl-gamma-L-alpha-aminoadipate semialdehyde(2-) + NADP+ + phosphate in the system. [LysW]-L-2-aminoadipate 6-phosphate reductase, encoded by WP_003533741.1. Rhea 28590; KEGG R09777, R06843.
- 2-oxoglutarate + L-2-aminoadipate ⇌ 2-oxoadipate + L-glutamate in the system. 2-aminoadipatee:2-oxoglutarate aminotransferase;2-aminoadipate-2-oxoglutarate aminotransferase;L-2-aminoadipate aminotransferase;alpha-aminoadipate aminotransferase (EC 2.6.1.39), encoded by WP_044927826.1. Rhea 12604; KEGG R01939.

Genes: WP_003533741.1, WP_003533745.1, WP_044927826.1